Pathway: Nicotinate and nicotinamide metabolism - Clostridium perfringens SM101
KEGG pathway cpr00760
Organism: Clostridium perfringens SM101 (Prokaryotes > Bacteria > Clostridia > Clostridium)
Projected from a reference pathway through KEGG orthologs, so not all of it need apply to this organism.
Class: Metabolism > Metabolism of cofactors and vitamins

NAD biosynthesis, aspartate => quinolinate => NAD (module M00115, complete in this genome)
1) L-Aspartate => Iminoaspartate. L-Aspartate + Oxygen <=> Iminoaspartate + Hydrogen peroxide (R00481, EC 1.4.3.16). Catalysed by L-aspartate oxidase: nadB (CPR_0377).
2) Iminoaspartate => Quinolinate. Quinolinate + 2 H2O + Orthophosphate <=> Iminoaspartate + Glycerone phosphate (R04292, EC 2.5.1.72). Catalysed by quinolinate synthase: nadA (CPR_0376).
3) Quinolinate => Nicotinate D-ribonucleotide. Nicotinate D-ribonucleotide + Diphosphate + CO2 <=> Quinolinate + 5-Phospho-alpha-D-ribose 1-diphosphate (R03348, EC 2.4.2.19). Catalysed by nicotinate-nucleotide pyrophosphorylase (carboxylating): nadC (CPR_0378).
4) Nicotinate D-ribonucleotide <=> Deamino-NAD+. ATP + Nicotinate D-ribonucleotide <=> Diphosphate + Deamino-NAD+ (R03005, EC 2.7.7.18). Catalysed by nicotinate-nucleotide adenylyltransferase: nadD (CPR_2092).
5) Deamino-NAD+ => NAD+. ATP + Deamino-NAD+ + L-Glutamine + H2O <=> AMP + Diphosphate + NAD+ + L-Glutamate (R00257, EC 6.3.5.1). Catalysed by NAD+ synthase (glutamine-hydrolysing): nadE (CPR_1130).

Further reactions
Nicotinate D-ribonucleotide <=> Nicotinate. Nicotinate D-ribonucleotide + Diphosphate + ADP + Orthophosphate <=> Nicotinate + 5-Phospho-alpha-D-ribose 1-diphosphate + ATP + H2O + H+ (R01724, EC 6.3.4.21). Catalysed by nicotinate phosphoribosyltransferase: pncB (CPR_1227).
Nicotinate D-ribonucleotide => Nicotinate D-ribonucleoside. Nicotinate D-ribonucleotide + H2O <=> Nicotinate D-ribonucleoside + Orthophosphate (R03346, EC 3.1.3.5). Catalysed by 2',3'-cyclic-nucleotide 2'-phosphodiesterase / 3'-nucleotidase / 5'-nucleotidase: CPR_1917, CPR_1918.
Nicotinate D-ribonucleoside <=> Nicotinate. Nicotinate D-ribonucleoside + Orthophosphate <=> Nicotinate + alpha-D-Ribose 1-phosphate + H+ (R02295, EC 2.4.2.1). Catalysed by purine-nucleoside phosphorylase: punA (CPR_2504); purine-nucleoside phosphorylase: deoD (CPR_1391).
Deamino-NAD+ => Nicotinate D-ribonucleotide. Deamino-NAD+ + H2O <=> AMP + Nicotinate D-ribonucleotide (R03004, EC 3.6.1.22). Catalysed by NAD+ diphosphatase: CPR_0561, CPR_0736.
NAD+ => Nicotinamide D-ribonucleotide. NAD+ + H2O <=> AMP + Nicotinamide D-ribonucleotide (R00103, EC 3.6.1.22). Catalysed by NAD+ diphosphatase: CPR_0561, CPR_0736.
Nicotinamide D-ribonucleotide <=> NAD+. ATP + Nicotinamide D-ribonucleotide <=> Diphosphate + NAD+ (R00137, EC 2.7.7.18). Catalysed by nicotinate-nucleotide adenylyltransferase: nadD.
NAD+ => NADP+. ATP + NAD+ <=> ADP + NADP+ (R00104, EC 2.7.1.23). Catalysed by NAD+ kinase: CPR_1785.
Nicotinamide D-ribonucleotide => Nicotinamide-beta-riboside. Nicotinamide D-ribonucleotide + H2O <=> Nicotinamide-beta-riboside + Orthophosphate (R02323, EC 3.1.3.5). Catalysed by 2',3'-cyclic-nucleotide 2'-phosphodiesterase / 3'-nucleotidase / 5'-nucleotidase: CPR_1917, CPR_1918.
Nicotinamide-beta-riboside <=> Nicotinamide. Nicotinamide-beta-riboside + Orthophosphate <=> Nicotinamide + alpha-D-Ribose 1-phosphate (R02294, EC 2.4.2.1). Catalysed by purine-nucleoside phosphorylase: punA; purine-nucleoside phosphorylase: deoD.

Modules complete in this genome
NAD biosynthesis, aspartate => quinolinate => NAD (M00115)
